One subsystem of Coprococcus_catus_GD_7_kbase_refined (hzauzqy/Exogenous-Nutrients), a genome-scale metabolic model of Pseudocoprococcus catus: 9 reactions and 10 genes.

reaction | equation | compartment | EC | gene rule | PMID
acetyl-CoA C-acyltransferase (butanoyl-CoA) (r) | Acetyl-CoA + Butanoyl-CoA ⇌ 3-Oxohexanoyl-CoA + Coenzyme A | cytosol | 2.3.1.16, 2.3.1.9 | Coprococcus_catus_GD7.fna_assembly.RAST.CDS.1525 or Coprococcus_catus_GD7.fna_assembly.RAST.CDS.1624 or Coprococcus_catus_GD7.fna_assembly.RAST.CDS.3128 or Coprococcus_catus_GD7.fna_assembly.RAST.CDS.1875 or Coprococcus_catus_GD7.fna_assembly.RAST.CDS.1525 or Coprococcus_catus_GD7.fna_assembly.RAST.CDS.1624 or Coprococcus_catus_GD7.fna_assembly.RAST.CDS.3128 or Coprococcus_catus_GD7.fna_assembly.RAST.CDS.1875 | -
acetyl-CoA C-acyltransferase (hexanoyl-CoA) (r) | Acetyl-CoA + Hexanoyl-CoA (n-C6:0CoA) ⇌ 3-Oxooctanoyl-CoA + Coenzyme A | cytosol | 2.3.1.9 | Coprococcus_catus_GD7.fna_assembly.RAST.CDS.1875 or Coprococcus_catus_GD7.fna_assembly.RAST.CDS.1624 or Coprococcus_catus_GD7.fna_assembly.RAST.CDS.1525 or Coprococcus_catus_GD7.fna_assembly.RAST.CDS.3128 | -
acetyl-CoA C-acyltransferase (octanoyl-CoA) (r) | Acetyl-CoA + Octanoyl-CoA (n-C8:0CoA) ⇌ 3-Oxodecanoyl-CoA + Coenzyme A | cytosol | 2.3.1.16, 2.3.1.9 | Coprococcus_catus_GD7.fna_assembly.RAST.CDS.1525 or Coprococcus_catus_GD7.fna_assembly.RAST.CDS.1624 or Coprococcus_catus_GD7.fna_assembly.RAST.CDS.3128 or Coprococcus_catus_GD7.fna_assembly.RAST.CDS.1875 or Coprococcus_catus_GD7.fna_assembly.RAST.CDS.1875 or Coprococcus_catus_GD7.fna_assembly.RAST.CDS.3128 or Coprococcus_catus_GD7.fna_assembly.RAST.CDS.1624 or Coprococcus_catus_GD7.fna_assembly.RAST.CDS.1525 | -
acetyl-CoA C-acyltransferase (decanoyl-CoA) (r) | Acetyl-CoA + Decanoyl-CoA (n-C10:0CoA) ⇌ 3-Oxododecanoyl-CoA + Coenzyme A | cytosol | 2.3.1.9 | Coprococcus_catus_GD7.fna_assembly.RAST.CDS.1875 or Coprococcus_catus_GD7.fna_assembly.RAST.CDS.1624 or Coprococcus_catus_GD7.fna_assembly.RAST.CDS.1525 or Coprococcus_catus_GD7.fna_assembly.RAST.CDS.3128 or Coprococcus_catus_GD7.fna_assembly.RAST.CDS.1875 or Coprococcus_catus_GD7.fna_assembly.RAST.CDS.1525 or Coprococcus_catus_GD7.fna_assembly.RAST.CDS.1624 or Coprococcus_catus_GD7.fna_assembly.RAST.CDS.3128 | -
acetyl-CoA C-acyltransferase (dodecanoyl-CoA) (r) | Acetyl-CoA + Dodecanoyl-CoA (n-C12:0CoA) ⇌ 3-Oxotetradecanoyl-CoA + Coenzyme A | cytosol | 2.3.1.16, 2.3.1.9 | Coprococcus_catus_GD7.fna_assembly.RAST.CDS.1525 or Coprococcus_catus_GD7.fna_assembly.RAST.CDS.1624 or Coprococcus_catus_GD7.fna_assembly.RAST.CDS.3128 or Coprococcus_catus_GD7.fna_assembly.RAST.CDS.1875 or Coprococcus_catus_GD7.fna_assembly.RAST.CDS.1875 or Coprococcus_catus_GD7.fna_assembly.RAST.CDS.1525 or Coprococcus_catus_GD7.fna_assembly.RAST.CDS.1624 or Coprococcus_catus_GD7.fna_assembly.RAST.CDS.3128 | -
acetyl-CoA C-acyltransferase (tetradecanoyl-CoA) (r) | Acetyl-CoA + Tetradecanoyl-CoA (n-C14:0CoA) ⇌ 3-oxopalmitoyl-CoA(4-) + Coenzyme A | cytosol | 2.3.1.155, 2.3.1.16, 2.3.1.9 | Coprococcus_catus_GD7.fna_assembly.RAST.CDS.1875 or Coprococcus_catus_GD7.fna_assembly.RAST.CDS.3128 or Coprococcus_catus_GD7.fna_assembly.RAST.CDS.1525 or Coprococcus_catus_GD7.fna_assembly.RAST.CDS.1624 | -
Acetyl Coenzyme A Carboxylase | Acetyl-CoA + ATP + Bicarbonate → ADP + proton + Malonyl-CoA + hydrogenphosphate | cytosol | 6.4.1.2 | Coprococcus_catus_GD7.fna_assembly.RAST.CDS.1872 or Coprococcus_catus_GD7.fna_assembly.RAST.CDS.1870 or Coprococcus_catus_GD7.fna_assembly.RAST.CDS.1870 or Coprococcus_catus_GD7.fna_assembly.RAST.CDS.2469 | -
Malonyl Coenzyme A-Acp Transacylase | acyl carrier protein + Malonyl-CoA ⇌ Coenzyme A + Malonyl-[acyl-carrier protein] | cytosol | 2.3.1.-, 2.3.1.0, 2.3.1.39 | Coprococcus_catus_GD7.fna_assembly.RAST.CDS.2475 or Coprococcus_catus_GD7.fna_assembly.RAST.CDS.1673 or Coprococcus_catus_GD7.fna_assembly.RAST.CDS.2477 | -
Acetyl Coenzyme A Acp Transacylase | acyl carrier protein + Acetyl-CoA ⇌ Acetyl-ACP + Coenzyme A | cytosol | 2.3.1.-, 2.3.1.179, 2.3.1.180 | Coprococcus_catus_GD7.fna_assembly.RAST.CDS.2477 or Coprococcus_catus_GD7.fna_assembly.RAST.CDS.1673 | -

Genes: Coprococcus_catus_GD7.fna_assembly.RAST.CDS.1525, Coprococcus_catus_GD7.fna_assembly.RAST.CDS.1624, Coprococcus_catus_GD7.fna_assembly.RAST.CDS.3128, Coprococcus_catus_GD7.fna_assembly.RAST.CDS.1875, Coprococcus_catus_GD7.fna_assembly.RAST.CDS.1872, Coprococcus_catus_GD7.fna_assembly.RAST.CDS.1870, Coprococcus_catus_GD7.fna_assembly.RAST.CDS.2469, Coprococcus_catus_GD7.fna_assembly.RAST.CDS.2477, Coprococcus_catus_GD7.fna_assembly.RAST.CDS.1673, Coprococcus_catus_GD7.fna_assembly.RAST.CDS.2475

Subsystem: Fatty acid oxidation